Cardiolipin Biosynthesis CL(18:4(6Z,9Z,12Z,15Z)/16:1(9Z)/18:4(6Z,9Z,12Z,15Z)/16:0) (SMP0219324)

Organism: Homo sapiens
Category: Metabolite Pathway / Metabolic

Description
Cardiolipin (CL) is an important component of the inner mitochondrial membrane where it constitutes about 20% of the total lipid composition. It is essential for the optimal function of numerous enzymes that are involved in mitochondrial energy metabolism (Wikipedia). Cardiolipin biosynthesis occurs mainly in the mitochondria, but there also exists an alternative synthesis route for CDP-diacylglycerol that takes place in the endoplasmic reticulum. This second route may supplement this pathway. All membrane-localized enzymes are coloured dark green in the image. First, dihydroxyacetone phosphate (or glycerone phosphate) from glycolysis is used by the cytosolic enzyme glycerol-3-phosphate dehydrogenase [NAD(+)] to synthesize sn-glycerol 3-phosphate. Second, the mitochondrial outer membrane enzyme glycerol-3-phosphate acyltransferase esterifies an acyl-group to the sn-1 position of sn-glycerol 3-phosphate to form 1-acyl-sn-glycerol 3-phosphate (lysophosphatidic acid or LPA). Third, the enzyme 1-acyl-sn-glycerol-3-phosphate acyltransferase converts LPA into phosphatidic acid (PA or 1,2-diacyl-sn-glycerol 3-phosphate) by esterifying an acyl-group to the sn-2 position of the glycerol backbone. PA is then transferred to the inner mitochondrial membrane to continue cardiolipin synthesis. Fourth, magnesium-dependent phosphatidate cytidylyltransferase catalyzes the conversion of PA into CDP-diacylglycerol. Fifth, CDP-diacylglycerol--glycerol-3-phosphate 3-phosphatidyltransferase synthesizes phosphatidylglycerophosphate (PGP). Sixth, phosphatidylglycerophosphatase and protein-tyrosine phosphatase dephosphorylates PGP to form phosphatidylglycerol (PG). Last, cardiolipin synthase catalyzes the synthesis of cardiolipin by transferring a phosphatidyl group from a second CDP-diacylglycerol to PG. It requires a divalent metal cation cofactor.

Proteins
Glycerol-3-phosphate dehydrogenase [NAD(+)], cytoplasmic (GPD1, P21695); 1-Acyl-sn-glycerol-3-phosphate acyltransferase epsilon (AGPAT5, Q9NUQ2); Phosphatidate cytidylyltransferase 2 (CDS2, O95674); CDP-diacylglycerol--glycerol-3-phosphate 3-phosphatidyltransferase, mitochondrial (PGS1, Q32NB8); Phosphatidylglycerophosphatase and protein-tyrosine phosphatase 1 (PTPMT1, Q8WUK0); Cardiolipin synthase (CRLS1, Q9UJA2); Glycerol-3-phosphate acyltransferase

Genes in the diagram
GPAM

Metabolites
Coenzyme A; Cytidine monophosphate; Cytidine triphosphate; Dihydroxyacetone phosphate; Glycerol 3-phosphate; Hydrogen Ion; LysoPA(18:4(6Z,9Z,12Z,15Z)/0:0); NAD; NADH; PA(18:4(6Z,9Z,12Z,15Z)/16:1(9Z)); Palmitoleyl-CoA; PG(16:0/16:0); Phosphate; Pyrophosphate; Stearidonoyl-CoA; Water

Reactions among these elements
1. Dihydroxyacetone phosphate + NADH => Glycerol 3-phosphate + NAD; enzyme: Glycerol-3-phosphate dehydrogenase [NAD(+)], cytoplasmic (GPD1)
2. Stearidonoyl-CoA + Glycerol 3-phosphate => Coenzyme A + LysoPA(18:4(6Z,9Z,12Z,15Z)/0:0); enzyme: Glycerol-3-phosphate acyltransferase (GPAM)

References
PMID 16678169, PMID 21173190, PMID 22409430, PMID 16460752, PMID 24549054, PMID 7772607, PMID 14702039, PMID 17974005